Path2Models BMID000000141990: Aminobenzoate degradation
Organism: Rhodococcus erythropolis (strain PR4 / NBRC 100887)
24 reactions and 45 genes.
The model assigns no subsystems; reactions are grouped by the KEGG pathway of their KEGG reaction, so a group may be only a fragment of its pathway. Arrows are two-way because the pipeline did not curate directions.

1. (S)-3-Hydroxybutanoyl-CoA hydro-lyase (MNXR1863_i), EC 4.2.1.-, 4.2.1.116, 4.2.1.17, 4.2.1.55
   H2O + crotonoyl-CoA(4-) <=> (S)-3-hydroxybutanoyl-CoA(4-)  (intracellular)
   Genes: RER_03810 or RER_06160 or RER_07970 or RER_08890 or RER_09200 or RER_09350 or RER_17570 or RER_23640 or RER_39510 or RER_39530 or RER_41090 or RER_45400 or RER_46880 or RER_56000 or pREC1_0070 or MetaCyc_GHDE_633_MONOMER or MetaCyc_GHDE_753_MONOMER or MetaCyc_GHDE_1098_MONOMER or MetaCyc_GHDE_5171_MONOMER or MetaCyc_GHDE_5257_MONOMER or MetaCyc_GHDE_5564_MONOMER or MetaCyc_GHDE_5627_MONOMER

2. 4-Nitrophenyl phosphate phosphohydrolase (MNXR6332_i), EC 3.1.3.1, 3.1.3.2, 3.1.3.41
   H2O + 4-nitrophenyl phosphate <=> H(+) + 4-nitrophenolate + phosphate  (intracellular)
   Genes: RER_19780 or RER_50520

3. Parathion,reduced-flavoprotein:oxygen oxidoreductase (MNXR59817_i), EC 1.14.14.1
   H2O + an oxidized flavoprotein + paraoxon + sulfur <=> a reduced flavoprotein + parathion + dioxygen  (intracellular)
   Genes: RER_08960

4. R06851 (MNXR16938_i), EC 1.14.13.-
   H2O + NADP(+) + benzene-1,2,4-triol <=> H(+) + hydroquinone + dioxygen + NADPH  (intracellular)
   Genes: RER_37180

5. R05265 (MNXR15996_i), EC 1.14.-.-
   3 H(+) + 2-hydroxy-4-nitrophenolate + dioxygen <=> nitrite + H2O + benzene-1,2,4-triol  (intracellular)
   Genes: RER_11430 or RER_33790

6. nitrobenzene 1,2-dioxygenase (MNXR17485_i), EC 1.14.-.-
   H(+) + dioxygen + nitrobenzene <=> nitrite + catechol  (intracellular)
   Genes: RER_11430 or RER_33790

7. Anthranilate,NADH:oxygen oxidoreductase (1,2-hydroxylating, deaminating, decarboxylating) (MNXR6101_i), EC 1.14.12.1
   3 H(+) + NADH(2-) + anthranilate + dioxygen <=> CO(2) + NH4(+) + catechol + NAD(+)  (intracellular)
   Genes: pREL1_0284

8. Anthranilate,NADPH:oxygen oxidoreductase (1,2-hydroxylating, deaminating, decarboxylating) (MNXR5836_i), EC 1.14.12.1
   3 H(+) + anthranilate + dioxygen + NADPH <=> CO(2) + NH4(+) + catechol + NADP(+)  (intracellular)
   Genes: pREL1_0284

9. aniline dioxygenase (MNXR17479_i), EC 1.14.-.-
   dioxygen + aniline <=> NH4(+) + catechol  (intracellular)
   Genes: RER_11430 or RER_33790

10. phenol,NADPH:oxogen oxidoreductase (2-hydroxylating) (MNXR7488_i), EC 1.14.13.7
   H(+) + phenol + dioxygen + NADPH <=> catechol + H2O + NADP(+)  (intracellular)
   Genes: MetaCyc_GHDE_5499_MONOMER

11. 4-Hydroxybenzaldehyde:NADP+ oxidoreductase (MNXR10055_i), EC 1.2.1.-, 1.2.1.64, 1.2.1.7
   H2O + NADP(+) + 4-hydroxybenzaldehyde <=> 2 H(+) + 4-hydroxybenzoate + NADPH  (intracellular)
   Genes: RER_55880

12. 4-hydroxybenzaldehyde:NAD+ oxidoreductase (MNXR5337_i), EC 1.17.1.4, 1.2.1.28, 1.2.1.64, 1.2.1.67
   H2O + 4-hydroxybenzaldehyde + NAD(+) <=> 2 H(+) + NADH(2-) + 4-hydroxybenzoate  (intracellular)
   Genes: RER_55880

13. 4-Hydroxybenzoate:CoA ligase (AMP-forming) (MNXR8588_i), EC 6.2.1.27
   diphosphate(3-) + AMP + 4-hydroxybenzoyl-CoA(4-) <=> CoA + 4-hydroxybenzoate + ATP  (intracellular)
   Genes: MetaCyc_GHDE_1638_MONOMER

14. Benzaldehyde:NAD+ oxidoreductase (MNXR988_i), EC 1.17.1.4, 1.2.1.21, 1.2.1.24, 1.2.1.28, 1.2.1.29, 1.2.1.3, 1.2.1.36, 1.2.1.39, 1.2.1.5, 1.2.1.64, 1.5.1.12
   H2O + benzaldehyde + NAD(+) <=> 2 H(+) + NADH(2-) + benzoate  (intracellular)
   Genes: RER_55880 or MetaCyc_GHDE_5660_MONOMER

15. Benzoyl phosphate phosphohydrolase (MNXR59251_i), EC 3.6.1.7
   H2O + Benzoyl phosphate <=> 2 H(+) + benzoate + phosphate  (intracellular)
   Genes: RER_24360

16. Acylamide aminohydrolase (MNXR9831_i), EC 3.5.1.13, 3.5.1.4, 3.5.5.1
   H2O + benzamide <=> NH4(+) + benzoate  (intracellular)
   Genes: RER_01470 or RER_04920 or RER_37290 or RER_38670 or RER_57110 or RER_57950 or RER_58810 or RER_59230

17. benzaldehyde:NADP+ oxidoreductase (MNXR6971_i), EC 1.2.1.28, 1.2.1.5, 1.2.1.7
   H2O + benzaldehyde + NADP(+) <=> 2 H(+) + benzoate + NADPH  (intracellular)
   Genes: RER_55880

18. R07727 (MNXR17503_i), EC 1.7.1.-
   H2O + 2-hydroxylaminobenzoate + 2 NADP(+) <=> 2 H(+) + 2 NADPH + 2-nitrobenzoate  (intracellular)

19. R07697 (MNXR17476_i), EC 1.14.-.-
   boric acid + phenol <=> phenylboronic acid + dioxygen  (intracellular)
   Genes: RER_11430 or RER_33790

20. R05405 (MNXR16074_i), EC 1.13.11.-, 1.13.11.n1
   H(+) + 2-aminomuconic 6-semialdehyde <=> H(+) + 2-aminophenol + dioxygen  (intracellular)

21. benzamide hydro-lyase (MNXR10761_i), EC 4.2.1.84
   H2O + benzonitrile <=> benzamide  (intracellular)
   Genes: RER_59240 or RER_59250

22. R07828 (MNXR60524_i), EC 6.2.1.-
   H(+) + cyclopropanecarboxylate + CoA + ATP <=> ADP + phosphate + Cyclopropanecarboxyl-CoA  (intracellular)
   Genes: RER_46680

23. benzoyl-CoA:acceptor oxidoreductase (MNXR56609_i), EC 1.3.7.9
   2 H(+) + reduced ferredoxin + 4-hydroxybenzoyl-CoA(4-) <=> oxidized ferredoxin + H2O + benzoyl-CoA  (intracellular)

24. R07730 (MNXR17506_i), EC 5.4.99.-
   3-hydroxyanthranilate <=> 2-hydroxylaminobenzoate  (intracellular)

Genes: RER_03810, RER_06160, RER_07970, RER_08890, RER_09200, RER_09350, RER_17570, RER_23640, RER_39510, RER_39530, RER_41090, RER_45400, RER_46880, RER_56000, pREC1_0070, MetaCyc_GHDE_633_MONOMER, MetaCyc_GHDE_753_MONOMER, MetaCyc_GHDE_1098_MONOMER, MetaCyc_GHDE_5171_MONOMER, MetaCyc_GHDE_5257_MONOMER, MetaCyc_GHDE_5564_MONOMER, MetaCyc_GHDE_5627_MONOMER, RER_37180, RER_55880, MetaCyc_GHDE_5660_MONOMER, RER_19780, RER_50520, RER_11430, RER_33790, RER_08960, pREL1_0284, RER_24360, RER_59240, RER_59250, RER_01470, RER_04920, RER_37290, RER_38670, RER_57110, RER_57950, RER_58810, RER_59230, RER_46680, MetaCyc_GHDE_1638_MONOMER, MetaCyc_GHDE_5499_MONOMER